akk_GCF_000020225.1 (Zhangjyfree/fast-mic-manuscript): ethylene glycol biosynthesis (engineered)
Organism: an organism or community that the file does not name
6 reactions and 4 genes.

1. Ethanol:NADP+ oxidoreductase, EC 1.1.1.2
   NADP + Ethanol <-> H+ + NADPH + Acetaldehyde  (cytosol)
   Genes: NC_010655_1_1529

2. Glycerol:NADP+ oxidoreductase, EC 1.1.1.21
   NADP + Glycerol <-> H+ + NADPH + D-Glyceraldehyde  (cytosol)
   Genes: NC_010655_1_1529 or NC_010655_1_1785 or NC_010655_1_1809

3. (R)-Mevalonate:NADP+ oxidoreductase, EC 1.1.1.2
   NADPH + Mevaldate -> NADP + Mevalonic acid  (cytosol)
   Genes: NC_010655_1_1529

4. D-Xylonate hydro-lyase, EC 4.2.1.82
   D-Xylonate -> H2O + 2-Dehydro-3-deoxy-D-xylonate  (cytosol)
   Genes: NC_010655_1_1115

5. indole-3-ethanol:NADP+ oxidoreductase, EC 1.1.1.2
   NADP + Tryptophol <-> H+ + NADPH + Indoleacetaldehyde  (cytosol)
   Genes: NC_010655_1_1529

6. 6-Hydroxyhexanoate:NADP+ oxidoreductase, EC 1.1.1.2
   NADP + 6-Hydroxyhexanoate <-> H+ + NADPH + 6-Oxohexanoate  (cytosol)
   Genes: NC_010655_1_1529

Genes: NC_010655_1_1529, NC_010655_1_1785, NC_010655_1_1809, NC_010655_1_1115